A KEGG organism pathway
Organism: Escherichia sp. F1 (Prokaryotes > Bacteria > Enterobacteria > Escherichia)
Projected from a reference pathway through KEGG orthologs, so not all of it need apply to this organism.
Only part of this genome's gene assignments is listed here.

[Reaction sequence 1]
1) L-Lysine => Cadaverine. L-Lysine <=> Cadaverine + CO2 (R00462, EC 4.1.1.18). Catalysed by lysine decarboxylase: ldcC (ACK8NJ_18925), cadA (ACK8NJ_21610).
2) Cadaverine => 5-Aminopentanal. Cadaverine + 2-Oxoglutarate <=> 5-Aminopentanal + L-Glutamate (R12214, EC 2.6.1.82). Catalysed by putrescine aminotransferase: ygjG (ACK8NJ_03205).
3) 5-Aminopentanal => 5-Aminopentanoate. 5-Aminopentanal + NAD+ + H2O <=> 5-Aminopentanoate + NADH + H+ (R12215, EC 1.2.1.19). Catalysed by aminobutyraldehyde dehydrogenase: patD (ACK8NJ_12050).
4) 5-Aminopentanoate <=> 5-Oxopentanoate. 5-Aminopentanoate + 2-Oxoglutarate <=> 5-Oxopentanoate + L-Glutamate (R02274, EC 2.6.1.48). Catalysed by 4-aminobutyrate aminotransferase / (S)-3-amino-2-methylpropionate transaminase / 5-aminovalerate transaminase: gabT (ACK8NJ_05655).
5) 5-Oxopentanoate <=> Glutarate. 5-Oxopentanoate + NAD+ + H2O <=> Glutarate + NADH + H+ (R02401, EC 1.2.1.20). Catalysed by succinate-semialdehyde dehydrogenase / glutarate-semialdehyde dehydrogenase: gabD (ACK8NJ_05660).
6) Glutarate + 2-Oxoglutarate => (S)-2-Hydroxyglutarate + Succinate. Glutarate + 2-Oxoglutarate + Oxygen <=> (S)-2-Hydroxyglutarate + Succinate + CO2 (R12216, EC 1.14.11.64). Catalysed by glutarate dioxygenase: glaH (ACK8NJ_05670).
7) (S)-2-Hydroxyglutarate => 2-Oxoglutarate. (S)-2-Hydroxyglutarate + Quinone <=> 2-Oxoglutarate + Hydroquinone (R12217, EC 1.1.5.13). Catalysed by (S)-2-hydroxyglutarate dehydrogenase: lhgO (ACK8NJ_05665).

[Reaction sequence 2 (genes listed for only part of it)]
1) L-Lysine => 5-Aminopentanamide. Reaction R00449.
2) 5-Aminopentanamide => 5-Aminopentanoate. Reaction R02273.
3) 5-Aminopentanoate <=> 5-Oxopentanoate. Reaction R02274 (gabT), as in step 4 of reaction sequence 1.
4) 5-Oxopentanoate <=> Glutarate. Reaction R02401 (gabD), as in step 5 of reaction sequence 1.
5) Glutarate + 2-Oxoglutarate => (S)-2-Hydroxyglutarate + Succinate. Reaction R12216 (glaH), as in step 6 of reaction sequence 1.
6) (S)-2-Hydroxyglutarate => 2-Oxoglutarate. Reaction R12217 (lhgO), as in step 7 of reaction sequence 1.
7) From the product of step 4: Glutarate => Glutaryl-CoA. Reaction R13035.
8) Glutaryl-CoA => Crotonoyl-CoA. Reaction R02488.
9) Crotonoyl-CoA => (S)-3-Hydroxybutanoyl-CoA. (S)-3-Hydroxybutanoyl-CoA <=> Crotonoyl-CoA + H2O (R03026, EC 4.2.1.17). Catalysed by 3-hydroxyacyl-CoA dehydrogenase / enoyl-CoA hydratase / 3-hydroxybutyryl-CoA epimerase: fadJ (ACK8NJ_07065); 3-hydroxyacyl-CoA dehydrogenase / enoyl-CoA hydratase / 3-hydroxybutyryl-CoA epimerase / enoyl-CoA isomerase: fadB (ACK8NJ_23065).
10) (S)-3-Hydroxybutanoyl-CoA <=> Acetoacetyl-CoA. (S)-3-Hydroxybutanoyl-CoA + NAD+ <=> Acetoacetyl-CoA + NADH + H+ (R01975, EC 1.1.1.35). Catalysed by 3-hydroxyacyl-CoA dehydrogenase / enoyl-CoA hydratase / 3-hydroxybutyryl-CoA epimerase: fadJ; 3-hydroxyacyl-CoA dehydrogenase / enoyl-CoA hydratase / 3-hydroxybutyryl-CoA epimerase / enoyl-CoA isomerase: fadB.
11) Acetoacetyl-CoA => Acetyl-CoA. Reaction R00238.

[Further reactions]
L-Lysine <=> D-Lysine (R00460, EC 5.1.1.10). Catalysed by amino-acid racemase: ygeA (ACK8NJ_04795).
[Dihydrolipoyllysine-residue succinyltransferase] S-glutaryldihydrolipoyllysine => Glutaryl-CoA. Glutaryl-CoA + Enzyme N6-(dihydrolipoyl)lysine <=> CoA + [Dihydrolipoyllysine-residue succinyltransferase] S-glutaryldihydrolipoyllysine (R02571, EC 2.3.1.61). Catalysed by 2-oxoglutarate dehydrogenase E2 component (dihydrolipoamide succinyltransferase): odhB (ACK8NJ_16310).
Enzyme N6-(dihydrolipoyl)lysine => Enzyme N6-(lipoyl)lysine. Enzyme N6-(dihydrolipoyl)lysine + NAD+ <=> Enzyme N6-(lipoyl)lysine + NADH + H+ (R07618, EC 1.8.1.4). Catalysed by dihydrolipoyl dehydrogenase: lpdA (ACK8NJ_19275).

This pathway is Lysine degradation - Escherichia sp. F1.
KEGG pathway esf00310
Class: Metabolism > Amino acid metabolism

[Modules complete in this genome]
Lysine degradation, bacteria, L-lysine => succinate (M00956)
